model1 (rafaefarrukh/BSc_Thesis): Pyruvate metabolism
Organism: an organism or community that the file does not name
11 reactions and 12 genes.
The model file names no subsystems; reactions are grouped by the subsystem or pathway that their identifiers have in BiGG, VMH, KEGG or MetaCyc, so a group may be only a fragment of its pathway.

1. Acetate kinase, EC 2.7.2.1, 2.7.2.15
   Acetate + ATP <-> Acetyl phosphate + ADP  (cytosol)
   Genes: MPDKNC_03236

2. Phosphotransacetylase, EC 2.3.1.8
   Acetyl-CoA + Phosphate <-> Acetyl phosphate + CoA  (cytosol)
   Genes: MPDKNC_04213

3. 2-alpha-Hydroxyethylthiamine diphosphate lipoamide
   Hydroxy ethyl Thiamin diphosphate + Lipoamide <-> S-Acetyldihydrolipoamide + Thiamine diphosphate  (cytosol)
   Genes: MPDKNC_00542 and MPDKNC_01869

4. Acetyl-CoA synthetase, EC 6.2.1.1
   Acetate + ATP + CoA -> Acetyl-CoA + AMP + Diphosphate  (cytosol)
   Genes: MPDKNC_03262

5. Aldose reductase (acetol)
   Acetol cytosol + H+ + NADPH -> (S)-Propane-1,2-diol + NADP+  (cytosol)

6. D-lactate dehydrogenase, EC 1.1.1.28
   D-Lactate + NAD+ <-> H+ + NADH + Pyruvate  (cytosol)
   Genes: MPDKNC_01439

7. Sodium transport out via ABC system, EC 3.6.3.15, 3.6.3.7
   ATP [cytosol] + H2O [cytosol] + Sodium [cytosol] -> ADP [cytosol] + H+ [cytosol] + Sodium [extracellular space] + Phosphate [cytosol]
   Genes: MPDKNC_01365 and MPDKNC_01366

8. Oxaloacetate decarboxylase sodium pump
   H+ [cytosol] + 2 Sodium [cytosol] + Oxaloacetate [cytosol] -> CO2 [cytosol] + 2 Sodium [periplasm] + Pyruvate [cytosol]
   Genes: MPDKNC_01928

9. PANO
   H2O + Methylglyoxal + NAD+ -> 2 H+ + NADH + Pyruvate  (cytosol)
   Genes: MPDKNC_01181

10. Alcohol dehydrogenase  reverse rxn  acetaldehyde   ethanol, EC 1.1.1.1, 1.1.1.71
   Acetaldehyde + H+ + NADH <-> Ethanol + NAD+  (cytosol)
   Genes: MPDKNC_00796 or MPDKNC_00824

11. Alcohol dehydrogenase (ethanol), EC 1.1.1.1, 1.1.1.71
   Ethanol + NAD+ <-> Acetaldehyde + H+ + NADH  (cytosol)
   Genes: MPDKNC_00796

Genes: MPDKNC_03236, MPDKNC_00542, MPDKNC_01869, MPDKNC_03262, MPDKNC_00796, MPDKNC_00824, MPDKNC_01439, MPDKNC_01365, MPDKNC_01366, MPDKNC_01928, MPDKNC_01181, MPDKNC_04213